Fatty acid biosynthesis in an organism or community that the file does not name
Subsystem of fbc_iIA409_20Z (mishakula-group/Dechloromonas_agitata_GSM), a genome-scale metabolic model of an organism or community that the file does not name. It holds 20 reactions and 6 genes.
The model file names no subsystems; reactions are grouped by the subsystem or pathway that their identifiers have in BiGG, VMH, KEGG or MetaCyc, so a group may be only a fragment of its pathway.

reaction | equation | compartment | EC | gene rule | PMID
3-hydroxyacyl-[acyl-carrier-protein] dehydratase (n-C12:0) | a (R)-3-hydroxydodecanoyl-[acp] → a trans dodec-2-enoyl-[acp] + H2O | cytosol | 2.3.1.-, 2.3.1.85, 2.3.1.86 | MEALZ_3124 or MEALZ_0263 | -
3-hydroxyacyl-[acyl-carrier-protein] dehydratase (n-C16:0) | an (R)-3-hydroxypalmitoyl-[acp] → H2O + a trans hexadecenoyl-[acp] | cytosol | 2.3.1.-, 2.3.1.85, 2.3.1.86 | MEALZ_3124 or MEALZ_0263 | -
enoyl-[acyl-carrier-protein] reductase (nadh) (n-C16:0) | H+ + a trans hexadecenoyl-[acp] + NADH → NAD+ + a palmitoyl-[acp] | cytosol | 1.3.1.9 | MEALZ_3043 | -
3-oxoacyl-[acyl-carrier-protein] reductase (n-C10:0) | a 3-oxo-decanoyl-[acp] + NADPH → NADP+ + an (R)-3-hydroxydecanoyl-[acp] | cytosol | 1.1.1.100, 2.3.1.-, 2.3.1.85 | MEALZ_2027 or MEALZ_0264 or MEALZ_3920 | -
3-hydroxyacyl-[acyl-carrier-protein] dehydratase (n-C10:0) | an (R)-3-hydroxydecanoyl-[acp] → a trans-delta2-decenoyl-[acp] + H2O | cytosol | 2.3.1.-, 2.3.1.85, 2.3.1.86 | MEALZ_3124 or MEALZ_0263 | -
enoyl-[acyl-carrier-protein] reductase (nadh) (n-C10:0) | a trans-delta2-decenoyl-[acp] + H+ + NADH → a decanoyl-[acp] + NAD+ | cytosol | 2.3.1.- | MEALZ_3043 | -
3-oxoacyl-[acyl-carrier-protein] reductase (n-C14:0) | a 3-oxo-myristoyl-[acp] + H+ + NADPH → an (3R)-3-hydroxymyristoyl-[acp] + NADP+ | cytosol | 1.1.1.100, 2.3.1.-, 2.3.1.85 | MEALZ_2027 or MEALZ_0264 or MEALZ_3920 | -
3-hydroxyacyl-[acyl-carrier-protein] dehydratase (n-C14:0) | an (3R)-3-hydroxymyristoyl-[acp] → H2O + a trans tetradec-2-enoyl-[acp] | cytosol | 2.3.1.-, 2.3.1.85, 2.3.1.86 | MEALZ_3124 or MEALZ_0263 | -
3-oxoacyl-[acyl-carrier-protein] reductase (n-C18:0) | a 3-oxo-stearoyl-[acp] + H+ + NADPH → NADP+ + a (R)-3-hydroxystearoyl-[acp] | cytosol | 1.1.1.100 | MEALZ_2027 or MEALZ_0264 or MEALZ_3920 | -
3-oxoacyl-[acyl-carrier-protein] reductase (n-C4:0) | an acetoacetyl-[acp] + H+ + NADPH → NADP+ + a (R)-3-hydroxybutanoyl-[acp] | cytosol | 1.1.1.100, 2.3.1.-, 2.3.1.85 | MEALZ_2027 or MEALZ_0264 or MEALZ_3920 | -
3-hydroxyacyl-[acyl-carrier-protein] dehydratase (n-C4:0) | a (R)-3-hydroxybutanoyl-[acp] → a crotonyl-[acp] + H2O | cytosol | 2.3.1.-, 2.3.1.85, 2.3.1.86 | MEALZ_3124 or MEALZ_0263 | -
Enoyl-[acyl-carrier-protein] reductase (nadh) (n-C4:0) | a crotonyl-[acp] + H+ + NADH → a butyryl-[acp] + NAD+ | cytosol | 2.3.1.- | MEALZ_3043 | -
3-oxoacyl-[acyl-carrier-protein] reductase (n-C6:0) | a 3-oxo-hexanoyl-[acp] + H+ + NADPH → NADP+ + an (R)-3-hydroxyhexanoyl-[acp] | cytosol | 1.1.1.100, 2.3.1.-, 2.3.1.85 | MEALZ_2027 or MEALZ_0264 or MEALZ_3920 | -
3-hydroxyacyl-[acyl-carrier-protein] dehydratase (n-C6:0) | an (R)-3-hydroxyhexanoyl-[acp] → H2O + a trans hex-2-enoyl-[acp] | cytosol | 2.3.1.-, 2.3.1.85, 2.3.1.86 | MEALZ_3124 or MEALZ_0263 | -
enoyl-[acyl-carrier-protein] reductase (nadh) (n-C6:0) | H+ + NADH + a trans hex-2-enoyl-[acp] → a hexanoyl-[acyl-carrier-protein] + NAD+ | cytosol | 2.3.1.- | MEALZ_3043 | -
3-oxoacyl-[acyl-carrier-protein] reductase (n-C8:0) | a 3-oxo-octanoyl-[acp] + H+ + NADPH → a (R)-3-hydroxyoctanoyl-[acp] + NADP+ | cytosol | 1.1.1.100, 2.3.1.-, 2.3.1.85 | MEALZ_2027 or MEALZ_0264 or MEALZ_3920 | -
3-hydroxyacyl-[acyl-carrier-protein] dehydratase (n-C8:0) | a (R)-3-hydroxyoctanoyl-[acp] → H2O + a trans oct-2-enoyl-[acp] | cytosol | 2.3.1.-, 2.3.1.85, 2.3.1.86 | MEALZ_3124 or MEALZ_0263 | -
enoyl-[acyl-carrier-protein] reductase (nadh) (n-C8:0) | H+ + NADH + a trans oct-2-enoyl-[acp] → NAD+ + an octanoyl-[acp] | cytosol | 2.3.1.- | MEALZ_3043 | -
enoyl-[acyl-carrier-protein] reductase (nadh) (n-C18:0) | H+ + NADH + a trans-octadec-2-enoyl-[acp] → NAD+ + a stearoyl-[acp] | cytosol | 1.3.1.9 | MEALZ_3043 | -
fatty-acyl-acp hydrolase (n-C18:0) | H2O + a stearoyl-[acp] → a holo-[acyl-carrier protein] + stearate | cytosol | 3.1.2.14 | - | -

Genes: MEALZ_3124, MEALZ_0263, MEALZ_2027, MEALZ_0264, MEALZ_3920, MEALZ_3043